One subsystem of AGORA2 Bacteroides dorei DSM 17855, a genome-scale metabolic model of Bacteroides dorei DSM 17855, version 2.01: 17 reactions and 9 genes.

1. 8-amino-7-oxononanoate synthase, EC 2.3.1.47
   L-alanine + H+ + Pimeloyl-CoA <-> 8-Amino-7-oxononanoate + CO2 + CoA  (cytosol)

2. adenosylmethionine-8-amino-7-oxononanoate transaminase, EC 2.6.1.62
   8-Amino-7-oxononanoate + S-Adenosyl-L-methionine <-> S-Adenosyl-4-methylthio-2-oxobutanoate + 7,8-Diaminononanoate  (cytosol)
   Genes: 483217.6.4111.peg

3. dethiobiotin synthase, EC 6.3.3.3
   ATP + CO2 + 7,8-Diaminononanoate -> ADP + Dethiobiotin + 3 H+ + phosphate  (cytosol)
   Genes: 483217.6.4115.peg

4. Biotin synthase, EC 2.8.1.6
   S-Adenosyl-L-methionine + Dethiobiotin + Sulfur -> Biotin + 5-Deoxyadenosine + H+ + L-methionine  (cytosol)
   Genes: 483217.6.4110.peg

5. 8-amino-7-oxononanoate synthase (pimeloyl-ACP), EC 2.3.1.47
   L-alanine + H+ + Pimeloyl-ACP <-> 8-Amino-7-oxononanoate + acyl carrier protein + CO2  (cytosol)
   Genes: 483217.6.peg.2551 or 483217.6.peg.4112

6. biotin-[acetyl-CoA-carboxylase] ligase, irreversible, EC 6.2.1.11, 6.3.4.9, 6.3.4.10, 6.3.4.11, 6.3.4.15
   Biotinyl-5-AMP + Diphosphate -> ATP + Biotin + H+  (cytosol)
   Genes: 483217.6.peg.2788

7. biotin-carboxyl-carrier-protein:carbon-dioxide ligase (ADP-forming), EC 6.3.4.14
   Holocarboxylase (biotin covalent bound to Lys residue of apoC) + ATP + Bicarbonate <-> ADP + Carboxybiotin-carboxyl-carrier protein + H+ + phosphate  (cytosol)
   Genes: 483217.6.peg.2788 and 483217.6.peg.4370 and 483217.6.peg.4371

8. Malonyl-CoA methyltransferase BioC, EC 2.1.1.197
   S-Adenosyl-L-methionine + Malonyl-CoA -> S-Adenosyl-L-homocysteine + Malonyl-CoA methyl ester  (cytosol)

9. Malonyl-CoA condensation catalyzed by FabH
   H+ + Malonyl-[acyl-carrier protein] + Malonyl-CoA methyl ester -> 3-ketoglutaryl-ACP methyl ester + CO2 + CoA  (cytosol)

10. 3-ketoacyl-ACP-reductase (FabG)
   3-ketoglutaryl-ACP methyl ester + H+ + NADPH -> 3-hydroxyglutaryl-ACP methyl ester + NADP+  (cytosol)

11. 3-hydroxyacyl-ACP-dehydratase (FabZ)
   3-hydroxyglutaryl-ACP methyl ester -> Enoylglutaryl-ACP methyl ester + H2O  (cytosol)

12. Enoyl-ACP-reductase (FabI)
   Enoylglutaryl-ACP methyl ester + H+ + NADPH -> Glutaryl-ACP methyl ester + NADP+  (cytosol)

13. Glutaryl-ACP condensation catalyzed by FabB or FabF
   Glutaryl-ACP methyl ester + H+ + Malonyl-[acyl-carrier protein] -> 3-ketopimeloyl-ACP methyl ester + acyl carrier protein + CO2  (cytosol)

14. 3-ketoacyl-ACP-reductase (FabG)
   3-ketopimeloyl-ACP methyl ester + H+ + NADPH -> 3-hydroxypimeloyl-ACP methyl ester + NADP+  (cytosol)

15. 3-hydroxyacyl-ACP-dehydratase (FabZ)
   3-hydroxypimeloyl-ACP methyl ester -> Enoylpimeloyl-ACP methyl ester + H2O  (cytosol)

16. Enoyl-ACP-reductase (FabI)
   Enoylpimeloyl-ACP methyl ester + H+ + NADPH -> NADP+ + Pimeloyl-ACP methyl ester  (cytosol)

17. Cleavage of ester from pimeloyl-ACP methyl ester (BioH), EC 3.1.1.85
   H2O + Pimeloyl-ACP methyl ester -> H+ + methanol + Pimeloyl-ACP  (cytosol)
   Genes: 483217.6.4113_7.peg

Genes: 483217.6.4111.peg, 483217.6.peg.2551, 483217.6.peg.4112, 483217.6.peg.2788, 483217.6.peg.4370, 483217.6.peg.4371, 483217.6.4110.peg, 483217.6.4115.peg, 483217.6.4113_7.peg

Subsystem: Biotin metabolism